Path2Models BMID000000140847: Alanine, aspartate and glutamate metabolism
Organism: Chlamydophila felis (strain Fe/C-56)
12 reactions and 5 genes.
The model assigns no subsystems; reactions are grouped by the KEGG pathway of their KEGG reaction, so a group may be only a fragment of its pathway. Arrows are two-way because the pipeline did not curate directions.

reaction | equation | compartment | EC | gene rule | PMID
MNXR37162_i: L-glutamine:D-fructose-6-phosphate isomerase (deaminating) | L-glutamine zwitterion + beta-D-fructofuranose 6-phosphate(2-) <=> 2-ammonio-2-deoxy-D-glucopyranose 6-phosphate(1-) + L-glutamate | intracellular | 2.6.1.16 | CF0225 or MetaCyc_GJCG_234_MONOMER | -
MNXR32641_i: L-Aspartate:2-oxoglutarate aminotransferase | oxaloacetate + L-glutamate <=> 2-oxoglutarate + L-aspartate(1-) | intracellular | 2.6.1.1 | CF1001 | -
MNXR31608_i: L-glutamate:NAD+ oxidoreductase (transaminating) | H(+) + NADH(2-) + 2-oxoglutarate + L-glutamine zwitterion <=> NAD(+) + 2 L-glutamate | intracellular | 1.4.1.14 | CF1001 | -
MNXR31609_i: L-Glutamate:NADP+ oxidoreductase (transaminating) | H(+) + 2-oxoglutarate + L-glutamine zwitterion + NADPH <=> NADP(+) + 2 L-glutamate | intracellular | 1.4.1.13 | CF1001 | -
MNXR32818_i: L-glutamate:NAD+ oxidoreductase (deaminating) | H2O + NAD(+) + L-glutamate <=> H(+) + NADH(2-) + NH4(+) + 2-oxoglutarate | intracellular | 1.4.1.2, 1.4.1.3, 1.4.1.4 | CF1001 | -
MNXR33333_i: L-Glutamate:NADP+ oxidoreductase (deaminating) | H2O + NADP(+) + L-glutamate <=> H(+) + NH4(+) + 2-oxoglutarate + NADPH | intracellular | 1.4.1.13, 1.4.1.2, 1.4.1.3, 1.4.1.4 | CF1001 or MetaCyc_GJCG_174_MONOMER | -
MNXR32635_i: L-Alanine:2-oxoglutarate aminotransferase | pyruvate + L-glutamate <=> 2-oxoglutarate + L-alanine zwitterion | intracellular | 2.6.1.2 | CF1001 | -
MNXR32746_i: L-Glutamine amidohydrolase | H2O + L-glutamine zwitterion <=> NH4(+) + L-glutamate | intracellular | 1.4.1.13, 1.4.7.1, 3.5.1.2, 3.5.1.38, 4.3.3.6, 6.3.5.4, 6.3.5.5 | - | -
MNXR33037_i: hydrogen-carbonate:L-glutamine amido-ligase (ADP-forming, carbamate-phosphorylating) | H2O + 2 ATP + L-glutamine zwitterion + bicarbonate <=> 2 H(+) + carbamoyl phosphate(2-) + 2 ADP + L-glutamate + phosphate | intracellular | 6.3.5.5 | - | -
MNXR856_i: carbamoyl-phosphate:L-aspartate carbamoyltransferase | H(+) + N-carbamoyl-L-aspartate(2-) + phosphate <=> carbamoyl phosphate(2-) + L-aspartate(1-) | intracellular | 2.1.3.2 | - | -
MNXR54990_i: IMP:L-aspartate ligase (GDP-forming) | H(+) + IMP(2-) + L-aspartate(1-) + GTP <=> 2 H(+) + GDP(2-) + N(6)-(1,2-dicarboxylatoethyl)-AMP(4-) + phosphate | intracellular | 6.3.4.4 | - | -
MNXR514_i: N6-(1,2-dicarboxyethyl)AMP AMP-lyase (fumarate-forming) | AMP + fumarate(2-) <=> N(6)-(1,2-dicarboxylatoethyl)-AMP(4-) | intracellular | 4.3.2.2 | MetaCyc_GJCG_278_MONOMER | -